AGORA2 Staphylococcus aureus subsp aureus CIG1267: Squalene and cholesterol synthesis
Organism: Staphylococcus aureus subsp aureus CIG1267
5 reactions and 6 genes.

1. Hydroxymethylglutaryl CoA synthase (HMGCOAS), EC 2.3.3.10
   Coenzyme A + proton + Hydroxymethylglutaryl-CoA ⇌ Acetoacetyl-CoA + Acetyl-CoA + Water  (cytosol)
   Genes: DH62_RS19255 or DH62_RS05850

2. Mevalonate Kinase (ATP) Cytosol (MEVK1c)
   ATP + (R)-mevalonate → (R)-5-phosphonatomevalonate(3-) + ADP + proton  (cytosol)
   Genes: DH62_RS09505

3. Phosphomevalonate Kinase, Cytosol (PMEVKc)
   (R)-5-phosphonatomevalonate(3-) + ATP → (R)-5-Diphosphomevalonate + ADP  (cytosol)
   Genes: DH62_RS09515

4. Diphosphomevalonate Decarboxylase, Cytosol (DPMVDc)
   (R)-5-Diphosphomevalonate + ATP → ADP + Carbon dioxide + Isopentenyl diphosphate + hydrogenphosphate  (cytosol)
   Genes: DH62_RS09510

5. Isopentenyl-Diphosphate D-Isomerase (IPDDI), EC 5.3.3.2
   Isopentenyl diphosphate ⇌ Dimethylallyl diphosphate  (cytosol)
   Genes: DH62_RS04800